A KEGG organism pathway
Organism: Stutzerimonas stutzeri 28a24 (Prokaryotes > Bacteria > other Gammaproteobacteria > Stutzerimonas)
Derived from the reference map by orthology, which does not show that the pathway is active here.

Reactions:
- Propanoyl-CoA <=> Propenoyl-CoA. Electron-transferring flavoprotein + Propanoyl-CoA <=> Reduced electron-transferring flavoprotein + Propenoyl-CoA (R04432, EC 1.3.8.1). Catalysed by butyryl-CoA dehydrogenase: CH92_10735.
- Propenoyl-CoA <=> 3-Hydroxypropionyl-CoA. 3-Hydroxypropionyl-CoA <=> Propenoyl-CoA + H2O (R03045, EC 4.2.1.17). Catalysed by 3-hydroxyacyl-CoA dehydrogenase / enoyl-CoA hydratase / 3-hydroxybutyryl-CoA epimerase / enoyl-CoA isomerase: fadB (CH92_13770).
- 3-Oxopropanoate => Acetyl-CoA. 3-Oxopropanoate + CoA + NAD+ <=> Acetyl-CoA + CO2 + NADH + H+ (R00705, EC 1.2.1.18, 1.2.1.27). Catalysed by malonate-semialdehyde dehydrogenase (acetylating) / methylmalonate-semialdehyde dehydrogenase: CH92_02185, CH92_10775.
- 3-Oxopropanoate => Acetyl-CoA. 3-Oxopropanoate + CoA + NADP+ <=> Acetyl-CoA + CO2 + NADPH + H+ (R00706, EC 1.2.1.18). Catalysed by malonate-semialdehyde dehydrogenase (acetylating) / methylmalonate-semialdehyde dehydrogenase: CH92_02185, CH92_10775.
- 3-Oxopropanoate <=> beta-Alanine. L-Alanine + 3-Oxopropanoate <=> Pyruvate + beta-Alanine (R00907, EC 2.6.1.18). Catalysed by beta-alanine--pyruvate transaminase: CH92_21235.
- beta-Alanine => Pantothenate. ATP + (R)-Pantoate + beta-Alanine <=> AMP + Diphosphate + Pantothenate (R02473, EC 6.3.2.1). Catalysed by pantoate--beta-alanine ligase: CH92_04750.
- L-Aspartate => beta-Alanine. L-Aspartate <=> beta-Alanine + CO2 (R00489, EC 4.1.1.11). Catalysed by aspartate 1-decarboxylase: CH92_04745.
- 5,6-Dihydrouracil <=> 3-Ureidopropionate. 5,6-Dihydrouracil + H2O <=> 3-Ureidopropionate (R02269, EC 3.5.2.2). Catalysed by dihydropyrimidinase: CH92_09505.

Compounds on the reference map, across all species:
Acetyl-CoA; L-Aspartate; Malonyl-CoA; beta-Alanine; Propanoyl-CoA; Uracil; L-Histidine; 3-Oxopropanoate; Spermidine; 4-Aminobutanoate; Malonate; Carnosine; 5,6-Dihydrouracil; 4-Aminobutyraldehyde; Spermine; Propynoate; Pantothenate; Propenoyl-CoA; 1,3-Diaminopropane; 3-Hydroxypropanoate; N-Acetyl-beta-alanine; beta-Alanyl-N(pi)-methyl-L-histidine; beta-Alanyl-CoA; 3-Ureidopropionate; D-4'-Phosphopantothenate; Quinolinate; beta-Alanyl-L-arginine; beta-Alanyl-L-lysine; 3-Aminopropanal; 3-Hydroxypropionyl-CoA; beta-Nitropropanoate; 3-Aminopropiononitrile

Name of this pathway: beta-Alanine metabolism - Stutzerimonas stutzeri 28a24
KEGG pathway pstt00410
Class: Metabolism > Metabolism of other amino acids

Related pathways:
- Fatty acid biosynthesis; Pyrimidine metabolism; Alanine, aspartate and glutamate metabolism; Arginine and proline metabolism; Cyanoamino acid metabolism; Propanoate metabolism; Pantothenate and CoA biosynthesis
